Pathway: Metabolic pathways - Nonomuraea gerenzanensis (part 5 of 7)
KEGG pathway ngn01100
Organism: Nonomuraea gerenzanensis (Prokaryotes > Bacteria > Actinomycetota > Nonomuraea)
Projected from a reference pathway through KEGG orthologs, so not all of it need apply to this organism.
Only part of this genome's gene assignments is listed here.

## Further reactions
  Sedoheptulose 7-phosphate <=> D-glycero-alpha-D-manno-Heptose 7-phosphate (R09769, EC 5.3.1.28). Catalysed by D-sedoheptulose 7-phosphate isomerase: LCN96_35375.
  4-Aminobutanoate <=> Succinate semialdehyde. 4-Aminobutanoate + 2-Oxoglutarate <=> Succinate semialdehyde + L-Glutamate (R01648, EC 2.6.1.19). Catalysed by 4-aminobutyrate aminotransferase / (S)-3-amino-2-methylpropionate transaminase / 5-aminovalerate transaminase: gabT.
  Benzaldehyde <=> Benzoate. Benzaldehyde + NAD+ + H2O <=> Benzoate + NADH + H+ (R01419, EC 1.2.1.28). Catalysed by benzaldehyde dehydrogenase (NAD): LCN96_33990.
  4,5-Dihydroxyphthalate <=> 3,4-Dihydroxybenzoate. 4,5-Dihydroxyphthalate <=> 3,4-Dihydroxybenzoate + CO2 (R01635, EC 4.1.1.55). Catalysed by 4,5-dihydroxyphthalate decarboxylase: LCN96_16605.
  CDP-diacylglycerol <=> Phosphatidylserine. CDP-diacylglycerol + L-Serine <=> CMP + Phosphatidylserine (R01800, EC 2.7.8.8). Catalysed by CDP-diacylglycerol---serine O-phosphatidyltransferase: pssA (LCN96_36280).
  L-Ornithine <=> D-Ornithine (R00672, EC 5.1.1.10). Catalysed by amino-acid racemase: LCN96_53850.
  L-Arogenate <=> L-Phenylalanine. L-Arogenate <=> L-Phenylalanine + H2O + CO2 (R00691, EC 4.2.1.51). Catalysed by prephenate dehydratase: pheA.
  L-Glutamate 5-semialdehyde <=> L-Glutamate. L-Glutamate 5-semialdehyde + NADP+ + H2O <=> L-Glutamate + NADPH + H+ (R13148, EC 1.2.1.88). Catalysed by 1-pyrroline-5-carboxylate dehydrogenase: pruA (LCN96_19285).
  O-Acetyl-L-serine + Hydrogen sulfide <=> L-Cysteine. O-Acetyl-L-serine + Hydrogen sulfide <=> L-Cysteine + Acetate (R00897, EC 2.5.1.47). Catalysed by cysteine synthase: LCN96_47500.
  Sphingosine 1-phosphate <=> Ethanolamine phosphate. Sphingosine 1-phosphate <=> Ethanolamine phosphate + Hexadecenal (R06516, EC 4.1.2.27). Catalysed by sphinganine-1-phosphate aldolase: LCN96_54410.
  Choline <=> Betaine aldehyde. Choline + Acceptor <=> Betaine aldehyde + Reduced acceptor (R01025, EC 1.1.99.1). Catalysed by choline dehydrogenase: betA (LCN96_09615).
  UDP-N-acetyl-alpha-D-glucosamine <=> UDP-N-acetyl-D-mannosamine (R00420, EC 5.1.3.14). Catalysed by UDP-N-acetylglucosamine 2-epimerase (non-hydrolysing): wecB (LCN96_01255).
  Hexadecanoic acid <=> Palmitoyl-CoA. ATP + Hexadecanoic acid + CoA <=> AMP + Palmitoyl-CoA + Diphosphate (R01280, EC 6.2.1.3). Catalysed by long-chain-fatty-acid---CoA ligase: LCN96_07125, LCN96_07185, LCN96_17715, LCN96_19785, LCN96_28100, LCN96_29515, LCN96_40495, LCN96_40525, LCN96_41830, LCN96_42940, LCN96_52520, LCN96_54120.
  Ubiquinone + NADH + H+ => Ubiquinol + NAD+. Ubiquinone + NADH + H+ + 4 H+ <=> Ubiquinol + NAD+ + 4 H+ (R11945, EC 7.1.1.2). Catalysed by NADH-quinone oxidoreductase subunit A: LCN96_02335; NADH-quinone oxidoreductase subunit C: LCN96_02345; NADH-quinone oxidoreductase subunit E: nuoE (LCN96_02355); NADH-quinone oxidoreductase subunit F: nuoF (LCN96_02360); NADH-quinone oxidoreductase subunit H: nuoH (LCN96_02370), nuoH (LCN96_02705), nuoH (LCN96_38625); NADH-quinone oxidoreductase subunit K: nuoK (LCN96_02385); NADH-quinone oxidoreductase subunit N: nuoN (LCN96_02400), LCN96_02750.
  D-Ribose 5-phosphate + D-Glyceraldehyde 3-phosphate + L-Glutamine <=> Pyridoxal phosphate. D-Ribose 5-phosphate + D-Glyceraldehyde 3-phosphate + L-Glutamine <=> Pyridoxal phosphate + L-Glutamate + 3 H2O + Orthophosphate (R10089, EC 4.3.3.6). Catalysed by pyridoxal 5'-phosphate synthase pdxS subunit: pdxS (LCN96_36945); pyridoxal 5'-phosphate synthase pdxT subunit: pdxT (LCN96_36920).
  2-Oxoadipate <=> Glutaryl-CoA. 2-Oxoadipate + CoA + NAD+ <=> Glutaryl-CoA + CO2 + NADH + H+ (R01933, EC 1.2.1.-). Catalysed by dihydrolipoyl dehydrogenase: lpdA; 2-oxoglutarate dehydrogenase E2 component (dihydrolipoamide succinyltransferase): LCN96_02925.
  3-Oxostearoyl-[acp] <=> (3R)-3-Hydroxyoctadecanoyl-[acyl-carrier protein]. 3-Oxostearoyl-[acp] + NADPH + H+ <=> (3R)-3-Hydroxyoctadecanoyl-[acyl-carrier protein] + NADP+ (R07763, EC 1.1.1.100). Catalysed by 3-oxoacyl-[acyl-carrier protein] reductase: LCN96_05225, LCN96_35460, LCN96_42655, LCN96_43010.
  Retinol <=> Retinal. Retinol + NAD+ <=> Retinal + NADH + H+ (R02124, EC 1.1.1.1). Catalysed by alcohol dehydrogenase: LCN96_14785, LCN96_23190, LCN96_29795; S-(hydroxymethyl)glutathione dehydrogenase / alcohol dehydrogenase: LCN96_10660, LCN96_27030, LCN96_48605; alcohol dehydrogenase, propanol-preferring: LCN96_19920, adhP (LCN96_45595).
  CoA <=> Acyl-carrier protein. CoA + Apo-[acyl-carrier protein] <=> Adenosine 3',5'-bisphosphate + Acyl-carrier protein (R01625, EC 2.7.8.-). Catalysed by 4'-phosphopantetheinyl transferase: LCN96_25395, LCN96_26845.
  Acetoacetyl-CoA <=> Acetoacetate. ATP + Acetoacetate + CoA <=> AMP + Diphosphate + Acetoacetyl-CoA (R01357, EC 6.2.1.16). Catalysed by acetoacetyl-CoA synthetase: LCN96_06945.
  3-Oxopropanoate <=> beta-Alanine. beta-Alanine + 2-Oxoglutarate <=> 3-Oxopropanoate + L-Glutamate (R00908, EC 2.6.1.19). Catalysed by 4-aminobutyrate aminotransferase / (S)-3-amino-2-methylpropionate transaminase / 5-aminovalerate transaminase: gabT.
  Propanoyl-CoA <=> Propanoyl phosphate. Propanoyl-CoA + Orthophosphate <=> Propanoyl phosphate + CoA (R00921, EC 2.3.1.8). Catalysed by phosphate acetyltransferase: pta.
  Propanoyl-CoA <=> 2-Methylacetoacetyl-CoA. Propanoyl-CoA + Acetyl-CoA <=> CoA + 2-Methylacetoacetyl-CoA (R00927, EC 2.3.1.16). Catalysed by acetyl-CoA acyltransferase: LCN96_41245.
  Propanoyl-CoA <=> Enzyme N6-(S-propyldihydrolipoyl)lysine. Propanoyl-CoA + Enzyme N6-(dihydrolipoyl)lysine <=> CoA + Enzyme N6-(S-propyldihydrolipoyl)lysine (R10998, EC 2.3.1.168). Catalysed by 2-oxoisovalerate dehydrogenase E2 component (dihydrolipoyl transacylase): LCN96_52810.
  2,5-Dichloro-4-oxohex-2-enedioate <=> 2,5-Dichloro-carboxymethylenebut-2-en-4-olide. 2,5-Dichloro-carboxymethylenebut-2-en-4-olide + H2O <=> 2,5-Dichloro-4-oxohex-2-enedioate (R06835, EC 3.1.1.45). Catalysed by carboxymethylenebutenolidase: LCN96_10680, LCN96_12610.
  L-Glutamate <=> L-Glutamine. L-Glutamine + H2O <=> L-Glutamate + Ammonia (R00256, EC 3.5.1.2, 6.3.5.5). Catalysed by carbamoyl-phosphate synthase large subunit: carB; carbamoyl-phosphate synthase small subunit: carA; phosphoribosylformylglycinamidine synthase subunit PurQ / glutaminase: purQ.
  2-Oxoglutaramate <=> 2-Oxoglutarate. 2-Oxoglutaramate + H2O <=> 2-Oxoglutarate + Ammonia (R00269, EC 3.5.1.3). Catalysed by omega-amidase: LCN96_36610.
  L-Glutamate <=> D-Glutamate (R00260, EC 5.1.1.3). Catalysed by glutamate racemase: murI (LCN96_09315).
  2-Oxoglutarate <=> L-Glutamate. 2 L-Glutamate + NADP+ <=> L-Glutamine + 2-Oxoglutarate + NADPH + H+ (R00114, EC 1.4.1.13). Catalysed by glutamate synthase (NADPH) large chain: gltB.
  L-Glutamate <=> (S)-1-Pyrroline-5-carboxylate. (S)-1-Pyrroline-5-carboxylate + NAD+ + 2 H2O <=> L-Glutamate + NADH + H+ (R00707, EC 1.2.1.88). Catalysed by 1-pyrroline-5-carboxylate dehydrogenase: pruA.
  2-Oxoglutarate <=> L-Glutamate. L-Glutamate + NAD+ + H2O <=> 2-Oxoglutarate + Ammonia + NADH + H+ (R00243, EC 1.4.1.2, 1.4.1.3). Catalysed by glutamate dehydrogenase (NAD(P)+): LCN96_12355, LCN96_14995; glutamate dehydrogenase: LCN96_07005.
  Glyoxylate <=> 2-Hydroxy-3-oxopropanoate. 2 Glyoxylate <=> 2-Hydroxy-3-oxopropanoate + CO2 (R00013, EC 4.1.1.47). Catalysed by tartronate-semialdehyde synthase: gcl (LCN96_12570).
  (4R)-4-Hydroxy-2-oxoglutarate <=> L-erythro-4-Hydroxyglutamate. L-erythro-4-Hydroxyglutamate + 2-Oxoglutarate <=> (4R)-4-Hydroxy-2-oxoglutarate + L-Glutamate (R05052, EC 2.6.1.1). Catalysed by aspartate aminotransferase: LCN96_04565, LCN96_44655, LCN96_55610.
  L-erythro-4-Hydroxyglutamate <=> L-1-Pyrroline-3-hydroxy-5-carboxylate. L-1-Pyrroline-3-hydroxy-5-carboxylate + NAD+ + 2 H2O <=> L-erythro-4-Hydroxyglutamate + NADH + H+ (R04444, EC 1.2.1.88). Catalysed by 1-pyrroline-5-carboxylate dehydrogenase: pruA.
  L-erythro-4-Hydroxyglutamate <=> L-1-Pyrroline-3-hydroxy-5-carboxylate. L-1-Pyrroline-3-hydroxy-5-carboxylate + NADP+ + 2 H2O <=> L-erythro-4-Hydroxyglutamate + NADPH + H+ (R04445, EC 1.2.1.88). Catalysed by 1-pyrroline-5-carboxylate dehydrogenase: pruA.
  L-erythro-4-Hydroxyglutamate <=> L-4-Hydroxyglutamate semialdehyde. L-erythro-4-Hydroxyglutamate + NADH + H+ <=> L-4-Hydroxyglutamate semialdehyde + NAD+ + H2O (R05051, EC 1.2.1.88). Catalysed by 1-pyrroline-5-carboxylate dehydrogenase: pruA.
  Glyoxylate <=> Glycolate. Glycolate + Acceptor <=> Glyoxylate + Reduced acceptor (R00476, EC 1.1.99.14). Catalysed by glycolate dehydrogenase FAD-linked subunit: LCN96_11920, LCN96_39850; glycolate dehydrogenase FAD-binding subunit: LCN96_11915; glycolate dehydrogenase iron-sulfur subunit: LCN96_11910.
  L-Serine + Glyoxylate <=> Glycine + Hydroxypyruvate. L-Serine + Pyruvate <=> Hydroxypyruvate + L-Alanine (R00585, EC 2.6.1.51). Catalysed by alanine-glyoxylate transaminase / serine-glyoxylate transaminase / serine-pyruvate transaminase: LCN96_14135.
  Hydroxypyruvate <=> 2-Hydroxy-3-oxopropanoate (R01394, EC 5.3.1.22). Catalysed by hydroxypyruvate isomerase: LCN96_12560, LCN96_48250.
  Glycine <=> L-2-Amino-3-oxobutanoic acid. Acetyl-CoA + Glycine <=> CoA + L-2-Amino-3-oxobutanoic acid (R00371, EC 2.3.1.29). Catalysed by glycine C-acetyltransferase: LCN96_52370.
  L-Threonine <=> L-2-Amino-3-oxobutanoic acid. L-Threonine + NAD+ <=> L-2-Amino-3-oxobutanoic acid + NADH + H+ (R01465, EC 1.1.1.103). Catalysed by threonine 3-dehydrogenase: tdh (LCN96_52365).
  Ammonia <=> Carbamoyl phosphate. ATP + Ammonia + HCO3- <=> ADP + Carbamoyl phosphate + H2O (R00150, EC 2.7.2.2). Catalysed by carbamate kinase: arcC (LCN96_18090), LCN96_34775.
  L-Aspartate <=> D-Aspartate (R00491, EC 5.1.1.13). Catalysed by aspartate racemase: LCN96_04045.
  Pyruvate <=> (S)-Lactate. (S)-Lactate + 2 Ferricytochrome c <=> Pyruvate + 2 Ferrocytochrome c + 2 H+ (R00196, EC 1.1.2.3). Catalysed by L-lactate dehydrogenase (cytochrome): LCN96_37105.
  Acetate <=> Acetyl-CoA. ATP + Acetate + CoA <=> ADP + Acetyl-CoA + Orthophosphate (R00229, EC 6.2.1.13). Catalysed by acetate---CoA ligase (ADP-forming): LCN96_44030.
  Acetate <=> Acetyl adenylate. ATP + Acetate <=> Diphosphate + Acetyl adenylate (R00316, EC 6.2.1.1). Catalysed by acetyl-CoA synthetase: acs, LCN96_10410, LCN96_13465.
  Acetyl adenylate <=> Acetyl-CoA. Acetyl adenylate + CoA <=> AMP + Acetyl-CoA (R00236, EC 6.2.1.1). Catalysed by acetyl-CoA synthetase: acs, LCN96_10410, LCN96_13465.
  Acetaldehyde <=> Acetate. Acetaldehyde + NAD+ + H2O <=> Acetate + NADH + H+ (R00710, EC 1.2.1.3). Catalysed by aldehyde dehydrogenase (NAD+): LCN96_03135, LCN96_27025, LCN96_33455, LCN96_43835, LCN96_47415.
  (S)-Lactate <=> Lactoyl-CoA. Lactoyl-CoA + Propanoate <=> (S)-Lactate + Propanoyl-CoA (R01449, EC 2.8.3.1). Catalysed by propionate CoA-transferase: LCN96_24270.
  Acetyl phosphate <=> Acetate. Acetyl phosphate + H2O <=> Acetate + Orthophosphate (R00317, EC 3.6.1.7). Catalysed by acylphosphatase: LCN96_47540.
  Pyruvate <=> Acetyl-CoA. Acetyl-CoA + Formate <=> CoA + Pyruvate (R00212, EC 2.3.1.54). Catalysed by formate C-acetyltransferase: pflB (LCN96_45585).
  Pyruvate <=> (R)-Lactate. (R)-Lactate + Acceptor <=> Pyruvate + Reduced acceptor (R00297, EC 1.1.99.6). Catalysed by D-lactate dehydrogenase: LCN96_19420.
  Pyruvate <=> L-Cysteine. L-Cysteine + H2O <=> Hydrogen sulfide + Pyruvate + Ammonia (R00782, EC 4.4.1.13). Catalysed by cysteine-S-conjugate beta-lyase: LCN96_42885.
  L-Cystine <=> Thiocysteine. L-Cystine + H2O <=> Pyruvate + Ammonia + Thiocysteine (R02408, EC 4.4.1.13). Catalysed by cysteine-S-conjugate beta-lyase: LCN96_42885.
  L-Cysteate <=> 3-Sulfopyruvate. L-Cysteate + 2-Oxoglutarate <=> 3-Sulfopyruvate + L-Glutamate (R02433, EC 2.6.1.1). Catalysed by aspartate aminotransferase: LCN96_04565, LCN96_44655, LCN96_55610.
  D-Alanine <=> D-Alanyl-D-alanine. ATP + 2 D-Alanine <=> ADP + Orthophosphate + D-Alanyl-D-alanine (R01150, EC 6.3.2.4). Catalysed by D-alanine-D-alanine ligase: LCN96_47620, LCN96_53860, LCN96_56055.
  Pyruvate <=> Mercaptopyruvate. Mercaptopyruvate + Thioredoxin <=> Hydrogen sulfide + Pyruvate + Thioredoxin disulfide (R03105, EC 2.8.1.2). Catalysed by thiosulfate/3-mercaptopyruvate sulfurtransferase: LCN96_03825, LCN96_42370.
  L-Cysteine <=> D-Cysteine (R00903, EC 5.1.1.10). Catalysed by amino-acid racemase: LCN96_53850.
  Pyruvate <=> Acetate. Pyruvate + Ubiquinone + H2O <=> Acetate + Ubiquinol + CO2 (R03145, EC 1.2.5.1). Catalysed by pyruvate dehydrogenase (quinone): LCN96_39145.
  3-Sulfinylpyruvate <=> 3-Sulfino-L-alanine. 3-Sulfino-L-alanine + 2-Oxoglutarate <=> 3-Sulfinylpyruvate + L-Glutamate (R02619, EC 2.6.1.1). Catalysed by aspartate aminotransferase: LCN96_04565, LCN96_44655, LCN96_55610.
  L-Cysteine + [Enzyme]-cysteine <=> [Enzyme]-S-sulfanylcysteine. [Enzyme]-cysteine + L-Cysteine <=> [Enzyme]-S-sulfanylcysteine + L-Alanine (R07460, EC 2.8.1.7). Catalysed by cysteine desulfurase: LCN96_14810, LCN96_17550, LCN96_48065, dndA (LCN96_51220).
  Mercaptopyruvate <=> L-Cysteine. L-Cysteine + 2-Oxoglutarate <=> Mercaptopyruvate + Glutamate (R00896, EC 2.6.1.1). Catalysed by aspartate aminotransferase: LCN96_04565, LCN96_44655, LCN96_55610.
  Phosphoenolpyruvate <=> Pyruvate. Nucleoside triphosphate + Pyruvate <=> NDP + Phosphoenolpyruvate (R02320, EC 2.7.1.40). Catalysed by pyruvate kinase: pyk.
  Phosphoenolpyruvate <=> Enolpyruvoyl-2-diphospho-5'-guanosine. Phosphoenolpyruvate + GTP <=> Enolpyruvoyl-2-diphospho-5'-guanosine + Diphosphate (R12646, EC 2.7.7.105). Catalysed by 2-phospho-L-lactate/phosphoenolpyruvate guanylyltransferase: cofC.
  Enolpyruvoyl-2-diphospho-5'-guanosine <=> Dehydro coenzyme F420-0. Enolpyruvoyl-2-diphospho-5'-guanosine + 7,8-Didemethyl-8-hydroxy-5-deazariboflavin <=> GMP + Dehydro coenzyme F420-0 (R12648, EC 2.7.8.28). Catalysed by LPPG:FO 2-phospho-L-lactate transferase: cofD.
  Dehydro coenzyme F420-0 <=> Coenzyme F420-0. Coenzyme F420-0 + FMN <=> Dehydro coenzyme F420-0 + Reduced FMN (R12720, EC 1.3.8.17). Catalysed by dehydro coenzyme F420 reductase / coenzyme F420-0:L-glutamate ligase / coenzyme F420-1:gamma-L-glutamate ligase: LCN96_06640.
  2-Oxoglutarate <=> Succinyl-CoA. 2-Oxoglutarate + CoA + NAD+ <=> Succinyl-CoA + CO2 + NADH + H+ (R08549, EC 1.2.1.105). Catalysed by dihydrolipoyl dehydrogenase: lpdA; 2-oxoglutarate dehydrogenase E2 component (dihydrolipoamide succinyltransferase): LCN96_02925; multifunctional 2-oxoglutarate metabolism enzyme: LCN96_48675.
  D-Glutamate <=> D-Glutamine. D-Glutamine + H2O <=> D-Glutamate + Ammonia (R01579, EC 3.5.1.2). Catalysed by phosphoribosylformylglycinamidine synthase subunit PurQ / glutaminase: purQ.
  L-Glutamine <=> D-Glutamine (R00579, EC 5.1.1.10). Catalysed by amino-acid racemase: LCN96_53850.
  (3S)-Citramalyl-CoA <=> Itaconyl-CoA. (3S)-Citramalyl-CoA <=> Itaconyl-CoA + H2O (R02491, EC 4.2.1.56). Catalysed by itaconyl-CoA hydratase: LCN96_20470.
  trans,trans-Farnesyl diphosphate <=> (1E,4S,5E,7R)-Germacra-1(10),5-dien-11-ol. trans,trans-Farnesyl diphosphate + H2O <=> (1E,4S,5E,7R)-Germacra-1(10),5-dien-11-ol + Diphosphate (R07647, EC 4.2.3.22). Catalysed by germacradienol/geosmin synthase: LCN96_09125, LCN96_54695.
  5'-Methylthioadenosine <=> 5'-S-Methyl-5'-thioinosine. 5'-Methylthioadenosine + H2O <=> 5'-S-Methyl-5'-thioinosine + Ammonia (R09660, EC 3.5.4.31). Catalysed by 5-methylthioadenosine/S-adenosylhomocysteine deaminase: LCN96_23220.
  2-Hydroxy-2,4-pentadienoate <=> 2-Hydroxy-6-oxonona-2,4-diene-1,9-dioate. 2-Hydroxy-2,4-pentadienoate + Succinate <=> 2-Hydroxy-6-oxonona-2,4-diene-1,9-dioate + H2O (R02603, EC 3.7.1.14). Catalysed by 2-hydroxy-6-oxonona-2,4-dienedioate hydrolase: LCN96_51355.
  2-Methylpropanoyl-CoA <=> 2-Methylprop-2-enoyl-CoA. 2-Methylpropanoyl-CoA + Acceptor <=> 2-Methylprop-2-enoyl-CoA + Reduced acceptor (R02661, EC 1.3.8.7). Catalysed by acyl-CoA dehydrogenase: LCN96_22640.
  (S)-Methylmalonate semialdehyde <=> Propanoyl-CoA. (S)-Methylmalonate semialdehyde + CoA + NAD+ <=> Propanoyl-CoA + CO2 + NADH + H+ (R00935, EC 1.2.1.27). Catalysed by malonate-semialdehyde dehydrogenase (acetylating) / methylmalonate-semialdehyde dehydrogenase: LCN96_10430.
  (S)-Methylmalonate semialdehyde <=> Methylmalonate. (S)-Methylmalonate semialdehyde + NAD+ + H2O <=> Methylmalonate + NADH + H+ (R03869, EC 1.2.1.3). Catalysed by aldehyde dehydrogenase (NAD+): LCN96_03135, LCN96_27025, LCN96_33455, LCN96_43835, LCN96_47415.
  (S)-Methylmalonate semialdehyde <=> L-3-Aminoisobutanoate. L-3-Aminoisobutanoate + 2-Oxoglutarate <=> (S)-Methylmalonate semialdehyde + L-Glutamate (R04188, EC 2.6.1.22). Catalysed by 4-aminobutyrate aminotransferase / (S)-3-amino-2-methylpropionate transaminase / 5-aminovalerate transaminase: gabT.
  2-Methylpropanoyl-CoA <=> [Dihydrolipoyllysine-residue (2-methylpropanoyl)transferase] S-(2-methylpropanoyl)dihydrolipoyllysine. 2-Methylpropanoyl-CoA + Enzyme N6-(dihydrolipoyl)lysine <=> CoA + [Dihydrolipoyllysine-residue (2-methylpropanoyl)transferase] S-(2-methylpropanoyl)dihydrolipoyllysine (R02662, EC 2.3.1.168). Catalysed by 2-oxoisovalerate dehydrogenase E2 component (dihydrolipoyl transacylase): LCN96_52810.
  D-Phenylalanine <=> Phenylpyruvate. D-Phenylalanine + H2O + Quinone <=> Phenylpyruvate + Ammonia + Hydroquinone (R01374, EC 1.4.5.1). Catalysed by D-amino-acid dehydrogenase: LCN96_45470.
  Phenylpyruvate <=> 2-Hydroxyphenylacetate. Phenylpyruvate + Oxygen <=> 2-Hydroxyphenylacetate + CO2 (R01372, EC 1.13.11.27). Catalysed by 4-hydroxyphenylpyruvate dioxygenase: hppD.
  Maleylpyruvate <=> 3-Fumarylpyruvate (R03868, EC 5.2.1.4). Catalysed by maleylpyruvate isomerase: LCN96_38580.
  L-Phenylalanine <=> 2-Phenylacetamide. L-Phenylalanine + Oxygen <=> 2-Phenylacetamide + CO2 (R00698, EC 1.11.1.21). Catalysed by catalase-peroxidase: katG (LCN96_32390).
  3-(4-Hydroxyphenyl)pyruvate <=> (S)-4-Hydroxymandelate. 3-(4-Hydroxyphenyl)pyruvate + Oxygen <=> (S)-4-Hydroxymandelate + CO2 (R06632, EC 1.13.11.46). Catalysed by 4-hydroxymandelate synthase: hppD (LCN96_07790), hppD (LCN96_24325).
  4-Hydroxyphenylglyoxylate <=> L-4-Hydroxyphenylglycine. 4-Hydroxyphenylglyoxylate + L-Tyrosine <=> L-4-Hydroxyphenylglycine + 3-(4-Hydroxyphenyl)pyruvate (R06626, EC 2.6.1.103). Catalysed by (S)-3,5-dihydroxyphenylglycine transaminase: LCN96_07970.
  Mandelonitrile <=> Prunasin. Prunasin + H2O <=> Mandelonitrile + D-Glucose (R02558, EC 3.2.1.21). Catalysed by beta-glucosidase: LCN96_17370, LCN96_42420; beta-glucosidase: LCN96_08525, LCN96_15845, LCN96_20255, LCN96_35645, LCN96_39655, LCN96_47405, LCN96_51685.
  Prunasin <=> Amygdalin. Prunasin + D-Glucose <=> Amygdalin + H2O (R02985, EC 3.2.1.21). Catalysed by beta-glucosidase: LCN96_17370, LCN96_42420; beta-glucosidase: LCN96_08525, LCN96_15845, LCN96_20255, LCN96_35645, LCN96_39655, LCN96_47405, LCN96_51685.
  Quercetin <=> Isoquercitrin. Isoquercitrin + H2O <=> Quercetin + beta-D-Glucose (R13065, EC 3.2.1.21). Catalysed by beta-glucosidase: LCN96_17370, LCN96_42420; beta-glucosidase: LCN96_08525, LCN96_15845, LCN96_20255, LCN96_35645, LCN96_39655, LCN96_47405, LCN96_51685.
  4-Coumaryl alcohol <=> p-Hydroxyphenyl lignin (R04007, EC 1.11.1.21). Catalysed by catalase-peroxidase: katG.
  Coniferyl alcohol <=> Guaiacyl lignin (R02596, EC 1.11.1.21). Catalysed by catalase-peroxidase: katG.
  Sinapyl alcohol <=> Syringyl lignin (R03919, EC 1.11.1.21). Catalysed by catalase-peroxidase: katG.
  Itaconate <=> Itaconyl-CoA. ATP + Itaconate + CoA <=> ADP + Orthophosphate + Itaconyl-CoA (R02404, EC 6.2.1.5). Catalysed by succinyl-CoA synthetase alpha subunit: sucD; succinyl-CoA synthetase beta subunit: sucC.
  2-Deoxy-5-keto-D-gluconic acid 6-phosphate <=> 2-Deoxy-5-keto-D-gluconic acid. 2-Deoxy-5-keto-D-gluconic acid + ATP <=> 2-Deoxy-5-keto-D-gluconic acid 6-phosphate + ADP (R05661, EC 2.7.1.92). Catalysed by 5-dehydro-2-deoxygluconokinase: iolC (LCN96_10055).
  D-Fructose 6-phosphate <=> D-Fructose 1,6-bisphosphate. Diphosphate + D-Fructose 6-phosphate <=> Orthophosphate + D-Fructose 1,6-bisphosphate (R00764, EC 2.7.1.90). Catalysed by ATP-dependent phosphofructokinase / diphosphate-dependent phosphofructokinase: LCN96_17845.
  D-Ribulose 5-phosphate <=> D-Ribulose. ATP + D-Ribulose <=> ADP + D-Ribulose 5-phosphate (R01526, EC 2.7.1.16). Catalysed by L-ribulokinase: araB (LCN96_43255).
  GDP <=> GTP. GTP + Pyruvate <=> GDP + Phosphoenolpyruvate (R00430, EC 2.7.1.40). Catalysed by pyruvate kinase: pyk.
  GTP <=> 3',5'-Cyclic GMP. GTP <=> 3',5'-Cyclic GMP + Diphosphate (R00434, EC 4.6.1.1). Catalysed by adenylate cyclase: LCN96_52850.
  Guanine <=> GMP. GMP + Diphosphate <=> Guanine + 5-Phospho-alpha-D-ribose 1-diphosphate (R01229, EC 2.4.2.8). Catalysed by hypoxanthine phosphoribosyltransferase: hpt (LCN96_55095).
  Xanthine <=> Xanthosine 5'-phosphate. Xanthosine 5'-phosphate + Diphosphate <=> Xanthine + 5-Phospho-alpha-D-ribose 1-diphosphate (R02142, EC 2.4.2.8). Catalysed by hypoxanthine phosphoribosyltransferase: hpt.
  Xanthosine 5'-phosphate <=> Xanthosine. Xanthosine 5'-phosphate + H2O <=> Xanthosine + Orthophosphate (R02719, EC 3.1.3.5). Catalysed by 5'-nucleotidase: LCN96_19930.
  Xanthosine <=> Xanthine. Xanthosine + Orthophosphate <=> Xanthine + alpha-D-Ribose 1-phosphate (R02297, EC 2.4.2.1). Catalysed by purine-nucleoside phosphorylase: LCN96_05715.
  dGTP <=> dGMP. dGTP + H2O <=> dGMP + Diphosphate (R01855, EC 3.6.1.-). Catalysed by XTP/dITP diphosphohydrolase: rdgB (LCN96_09335).
  Deoxyguanosine <=> dGMP. dGMP + H2O <=> Deoxyguanosine + Orthophosphate (R01968, EC 3.1.3.5). Catalysed by 5'-nucleotidase: LCN96_19930.
  Deoxyguanosine <=> Guanine. Deoxyguanosine + Orthophosphate <=> Guanine + 2-Deoxy-D-ribose 1-phosphate (R01969, EC 2.4.2.1). Catalysed by purine-nucleoside phosphorylase: LCN96_05715.
  Tetrahydrofolate <=> 10-Formyltetrahydrofolate. 10-Formyltetrahydrofolate + H2O <=> Formate + Tetrahydrofolate (R00944, EC 3.5.1.10). Catalysed by formyltetrahydrofolate deformylase: purU (LCN96_43915).
  Tetrahydrofolate <=> 5,10-Methenyltetrahydrofolate. 5'-Phosphoribosylglycinamide + 5,10-Methenyltetrahydrofolate + H2O <=> 5'-Phosphoribosyl-N-formylglycinamide + Tetrahydrofolate (R04326, EC 2.1.2.2). Catalysed by phosphoribosylglycinamide formyltransferase 1: purN.
  L-Methionine <=> Methanethiol. O-Acetyl-L-homoserine + Methanethiol <=> L-Methionine + Acetate (R00651, EC 2.5.1.49). Catalysed by O-acetylhomoserine (thiol)-lyase: LCN96_23615.
  Thiosulfate <=> Sulfite. Thiosulfate + Cyanide ion <=> Sulfite + Thiocyanate (R01931, EC 2.8.1.1). Catalysed by thiosulfate/3-mercaptopyruvate sulfurtransferase: LCN96_03825, LCN96_42370.
  Adenosine <=> Adenine. Adenosine + Orthophosphate <=> Adenine + alpha-D-Ribose 1-phosphate (R01561, EC 2.4.2.1). Catalysed by purine-nucleoside phosphorylase: LCN96_05715; purine-nucleoside/S-methyl-5'-thioadenosine phosphorylase / adenosine deaminase: pgeF.
  ATP <=> 3',5'-Cyclic AMP. ATP <=> 3',5'-Cyclic AMP + Diphosphate (R00089, EC 4.6.1.1). Catalysed by adenylate cyclase: LCN96_52850.
  3',5'-Cyclic AMP <=> AMP. 3',5'-Cyclic AMP + H2O <=> AMP (R00191, EC 3.1.4.53). Catalysed by 3',5'-cyclic-AMP phosphodiesterase: LCN96_43310.
  dATP <=> dADP. dATP + Pyruvate <=> dADP + Phosphoenolpyruvate (R01138, EC 2.7.1.40). Catalysed by pyruvate kinase: pyk.
  dAMP <=> Deoxyadenosine. dAMP + H2O <=> Deoxyadenosine + Orthophosphate (R02088, EC 3.1.3.5). Catalysed by 5'-nucleotidase: LCN96_19930.
  Deoxyadenosine <=> Deoxyinosine. Deoxyadenosine + H2O <=> Deoxyinosine + Ammonia (R02556, EC 3.5.4.4). Catalysed by adenosine deaminase: LCN96_04550, LCN96_32315, add.
  Deoxyadenosine <=> Adenine. Deoxyadenosine + Orthophosphate <=> Adenine + 2-Deoxy-D-ribose 1-phosphate (R02557, EC 2.4.2.1). Catalysed by purine-nucleoside phosphorylase: LCN96_05715.
  L-Methionine <=> Methanethiol. L-Methionine + H2O <=> Methanethiol + Ammonia + 2-Oxobutanoate (R00654, EC 4.4.1.11). Catalysed by methionine-gamma-lyase: LCN96_16410.
  Cob(I)yrinate a,c diamide <=> Adenosyl cobyrinate a,c diamide. Cob(I)yrinate a,c diamide + ATP <=> Adenosyl cobyrinate a,c diamide + Triphosphate (R05220, EC 2.5.1.17). Catalysed by cob(I)alamin adenosyltransferase: cobO.
  Hypoxanthine <=> Adenine. Adenine + H2O <=> Hypoxanthine + Ammonia (R01244, EC 3.5.4.2). Catalysed by adenine deaminase: LCN96_11345.
  Hypoxanthine <=> Deoxyinosine. Deoxyinosine + Orthophosphate <=> Hypoxanthine + 2-Deoxy-D-ribose 1-phosphate (R02748, EC 2.4.2.1). Catalysed by purine-nucleoside phosphorylase: LCN96_05715.
  IMP <=> Hypoxanthine. IMP + Diphosphate <=> Hypoxanthine + 5-Phospho-alpha-D-ribose 1-diphosphate (R01132, EC 2.4.2.8). Catalysed by hypoxanthine phosphoribosyltransferase: hpt.
  IMP <=> GMP. IMP + Ammonia + NADP+ <=> GMP + NADPH + H+ (R01134, EC 1.7.1.7). Catalysed by GMP reductase: LCN96_43005.
  Dimethylallyl diphosphate <=> tRNA containing 6-isopentenyladenosine. Dimethylallyl diphosphate + tRNA adenine <=> Diphosphate + tRNA containing 6-isopentenyladenosine (R01122, EC 2.5.1.75). Catalysed by tRNA dimethylallyltransferase: miaA (LCN96_11795).
  3-Methyl-2-oxobutanoic acid <=> [Dihydrolipoyllysine-residue (2-methylpropanoyl)transferase] S-(2-methylpropanoyl)dihydrolipoyllysine. 3-Methyl-2-oxobutanoic acid + Enzyme N6-(lipoyl)lysine <=> [Dihydrolipoyllysine-residue (2-methylpropanoyl)transferase] S-(2-methylpropanoyl)dihydrolipoyllysine + CO2 (R01701, EC 1.2.4.4). Catalysed by 2-oxoisovalerate dehydrogenase E1 component subunit alpha: pdhA; 2-oxoisovalerate dehydrogenase E1 component subunit beta: LCN96_52815.
  2-Oxobutanoate <=> Propanoyl-CoA. 2-Oxobutanoate + CoA <=> Propanoyl-CoA + Formate (R06987, EC 2.3.1.54). Catalysed by formate C-acetyltransferase: pflB.
  2-Oxobutanoate <=> 2-(alpha-Hydroxypropyl)thiamine diphosphate. 2-Oxobutanoate + Thiamin diphosphate <=> 2-(alpha-Hydroxypropyl)thiamine diphosphate + CO2 (R10996, EC 1.2.4.4). Catalysed by 2-oxoisovalerate dehydrogenase E1 component subunit alpha: pdhA; 2-oxoisovalerate dehydrogenase E1 component subunit beta: LCN96_52815.
  2-(alpha-Hydroxypropyl)thiamine diphosphate <=> Enzyme N6-(S-propyldihydrolipoyl)lysine. 2-(alpha-Hydroxypropyl)thiamine diphosphate + Enzyme N6-(lipoyl)lysine <=> Enzyme N6-(S-propyldihydrolipoyl)lysine + Thiamin diphosphate (R10997, EC 1.2.4.4). Catalysed by 2-oxoisovalerate dehydrogenase E1 component subunit alpha: pdhA; 2-oxoisovalerate dehydrogenase E1 component subunit beta: LCN96_52815.
  (S)-3-Methyl-2-oxopentanoic acid <=> [Dihydrolipoyllysine-residue (2-methylpropanoyl)transferase] S-(2-methylbutanoyl)dihydrolipoyllysine. (S)-3-Methyl-2-oxopentanoic acid + Enzyme N6-(lipoyl)lysine <=> [Dihydrolipoyllysine-residue (2-methylpropanoyl)transferase] S-(2-methylbutanoyl)dihydrolipoyllysine + CO2 (R04225, EC 1.2.4.4). Catalysed by 2-oxoisovalerate dehydrogenase E1 component subunit alpha: pdhA; 2-oxoisovalerate dehydrogenase E1 component subunit beta: LCN96_52815.
  (S)-2-Methylbutanoyl-CoA <=> [Dihydrolipoyllysine-residue (2-methylpropanoyl)transferase] S-(2-methylbutanoyl)dihydrolipoyllysine. (S)-2-Methylbutanoyl-CoA + Enzyme N6-(dihydrolipoyl)lysine <=> CoA + [Dihydrolipoyllysine-residue (2-methylpropanoyl)transferase] S-(2-methylbutanoyl)dihydrolipoyllysine (R03174, EC 2.3.1.168). Catalysed by 2-oxoisovalerate dehydrogenase E2 component (dihydrolipoyl transacylase): LCN96_52810.
  alpha-D-Glucose <=> D-Fructose (R00878, EC 5.3.1.5). Catalysed by xylose isomerase: xylA (LCN96_01185), xylA (LCN96_01525).
  D-Fructose <=> D-Fructose 6-phosphate. ATP + D-Fructose <=> ADP + D-Fructose 6-phosphate (R00760, EC 2.7.1.4). Catalysed by fructokinase: LCN96_21375.
  D-Fructose 1-phosphate <=> Glycerone phosphate. D-Fructose 1-phosphate <=> Glycerone phosphate + D-Glyceraldehyde (R02568, EC 4.1.2.13). Catalysed by fructose-bisphosphate aldolase, class II: fbaA, LCN96_05075.
  D-Fructose 1-phosphate <=> D-Fructose 1,6-bisphosphate. ATP + D-Fructose 1-phosphate <=> ADP + D-Fructose 1,6-bisphosphate (R13203, EC 2.7.1.56). Catalysed by 1-phosphofructokinase: pfkB (LCN96_22370).
  alpha-D-Glucose <=> beta-D-Glucose (R01602, EC 5.1.3.3). Catalysed by aldose 1-epimerase: LCN96_11520.
  beta-D-Glucose <=> beta-D-Glucose 6-phosphate. ATP + beta-D-Glucose <=> ADP + beta-D-Glucose 6-phosphate (R01600, EC 2.7.1.2). Catalysed by glucokinase: glk; glucokinase: LCN96_17740, LCN96_39625, LCN96_50230.
  beta-D-Glucose <=> beta-D-Glucose 6-phosphate. Polyphosphate + beta-D-Glucose <=> Polyphosphate + beta-D-Glucose 6-phosphate (R02187, EC 2.7.1.63). Catalysed by polyphosphate glucokinase: LCN96_42035.
  alpha-D-Glucose 6-phosphate <=> alpha-D-Glucose. Protein N(pi)-phospho-L-histidine + D-Glucose <=> Protein histidine + alpha-D-Glucose 6-phosphate (R02738, EC 2.7.1.199). Catalysed by sugar PTS system EIIA component: LCN96_06880.
  CMP <=> Cytidine. CMP + H2O <=> Cytidine + Orthophosphate (R00511, EC 3.1.3.5). Catalysed by 5'-nucleotidase: LCN96_19930.
  CDP <=> CMP. ATP + CMP <=> ADP + CDP (R00512, EC 2.7.4.25). Catalysed by CMP/dCMP kinase: cmk (LCN96_19125).
  dCTP <=> dUTP. dCTP + H2O <=> dUTP + Ammonia (R02325, EC 3.5.4.13). Catalysed by dCTP deaminase: dcd (LCN96_03380).
  dUDP <=> dUMP. ATP + dUMP <=> ADP + dUDP (R02098, EC 2.7.4.9). Catalysed by dTMP kinase: tmk.
  Cadaverine <=> 5-Aminopentanal. Cadaverine + H2O + Oxygen <=> 5-Aminopentanal + Ammonia + Hydrogen peroxide (R06740, EC 1.4.3.21). Catalysed by primary-amine oxidase: LCN96_13800.
  L-Serine <=> D-Serine (R00589, EC 5.1.1.10). Catalysed by amino-acid racemase: LCN96_53850.
  L-Serine <=> Dehydroalanine. L-Serine <=> Dehydroalanine + H2O (R00590, EC 4.3.1.17). Catalysed by L-serine dehydratase: LCN96_09410.
  L-Serine <=> L-Cysteine. L-Serine + Hydrogen sulfide <=> L-Cysteine + H2O (R00891, EC 4.2.1.22). Catalysed by cystathionine beta-synthase: LCN96_50320.
